One subsystem of 1496.5105.PATRIC.KEGGprot.bhi (csbl/cdifficile_diet_interactions), a genome-scale metabolic model of an organism or community that the file does not name: 4 reactions and 1 gene.
The model file names no subsystems; reactions are grouped by the subsystem or pathway that their identifiers have in BiGG, VMH, KEGG or MetaCyc, so a group may be only a fragment of its pathway.

1. (-)-Limonene,NADPH:oxygen oxidoreductase (6-hydroxylating), EC 1.14.13.48
   Limonene + NADPH + O2 + H+ → (-)-trans-Carveol + H2O + NADP  (cytosol)
   Genes: ag:AAC25032

2. Carveol Dehydrogenase, EC 1.1.1.243
   NADP + (-)-trans-Carveol ⇌ Carvol + NADPH + H+  (cytosol)
   Genes: ag:AAC25032

3. (-)-Limonene,NADPH:oxygen oxidoreductase (7-hydroxylating), EC 1.14.13.49
   NADPH + O2 + H+ + Limonene → Perillyl alcohol + H2O + NADP  (cytosol)
   Genes: ag:AAC25032

4. Geranyl-Diphosphate Diphosphate-Lyase [Cyclizing, (-)-Endo-Fenchol-Forming], EC 4.2.3.10
   H2O + Geranyldiphosphate ⇌ Fenchyl alcohol + PPi + H+  (cytosol)

Subsystem: Monoterpenoid biosynthesis